A KEGG organism pathway
Organism: Acetobacter senegalensis (Prokaryotes > Bacteria > Alphaproteobacteria > Acetobacter) (part 2 of 7)
Derived from the reference map by orthology, which does not show that the pathway is active here.

Reaction sequence 9
2. Malonyl-[acp] methyl ester <=> 3-Ketoglutaryl-[acp] methyl ester. Malonyl-[acp] methyl ester + Malonyl-[acyl-carrier protein] <=> 3-Ketoglutaryl-[acp] methyl ester + CO2 + Acyl-carrier protein (R10115, EC 2.3.1.179). Catalysed by 3-oxoacyl-[acyl-carrier-protein] synthase II: fabF.
3. 3-Ketoglutaryl-[acp] methyl ester <=> 3-Hydroxyglutaryl-[acp] methyl ester. 3-Ketoglutaryl-[acp] methyl ester + NADPH + H+ <=> 3-Hydroxyglutaryl-[acp] methyl ester + NADP+ (R10116, EC 1.1.1.100). Catalysed by 3-oxoacyl-[acyl-carrier protein] reductase: ASN_1343, fabG, ASN_2109.
4. 3-Hydroxyglutaryl-[acp] methyl ester <=> Enoylglutaryl-[acp] methyl ester. 3-Hydroxyglutaryl-[acp] methyl ester <=> Enoylglutaryl-[acp] methyl ester + H2O (R10117, EC 4.2.1.59). Catalysed by 3-hydroxyacyl-[acyl-carrier-protein] dehydratase: fabZ.
5. Enoylglutaryl-[acp] methyl ester <=> Glutaryl-[acp] methyl ester. Enoylglutaryl-[acp] methyl ester + NADPH + H+ <=> Glutaryl-[acp] methyl ester + NADP+ (R10118, EC 1.3.1.10). Catalysed by enoyl-[acyl-carrier protein] reductase I: fabI.
6. Glutaryl-[acp] methyl ester <=> 3-Ketopimeloyl-[acp] methyl ester. Glutaryl-[acp] methyl ester + Malonyl-[acyl-carrier protein] <=> 3-Ketopimeloyl-[acp] methyl ester + CO2 + Acyl-carrier protein (R10119, EC 2.3.1.179). Catalysed by 3-oxoacyl-[acyl-carrier-protein] synthase II: fabF.
7. 3-Ketopimeloyl-[acp] methyl ester <=> 3-Hydroxypimeloyl-[acp] methyl ester. 3-Ketopimeloyl-[acp] methyl ester + NADPH + H+ <=> 3-Hydroxypimeloyl-[acp] methyl ester + NADP+ (R10120, EC 1.1.1.100). Catalysed by 3-oxoacyl-[acyl-carrier protein] reductase: ASN_1343, fabG, ASN_2109.
8. 3-Hydroxypimeloyl-[acp] methyl ester <=> Enoylpimeloyl-[acp] methyl ester. 3-Hydroxypimeloyl-[acp] methyl ester <=> Enoylpimeloyl-[acp] methyl ester + H2O (R10121, EC 4.2.1.59). Catalysed by 3-hydroxyacyl-[acyl-carrier-protein] dehydratase: fabZ.
9. Enoylpimeloyl-[acp] methyl ester <=> Pimeloyl-[acyl-carrier protein] methyl ester. Enoylpimeloyl-[acp] methyl ester + NADPH + H+ <=> Pimeloyl-[acyl-carrier protein] methyl ester + NADP+ (R10122, EC 1.3.1.10). Catalysed by enoyl-[acyl-carrier protein] reductase I: fabI.
10. Pimeloyl-[acyl-carrier protein] methyl ester <=> Pimeloyl-[acyl-carrier protein]. Pimeloyl-[acyl-carrier protein] methyl ester + H2O <=> Pimeloyl-[acyl-carrier protein] + Methanol (R09725, EC 3.1.1.85). Catalysed by pimeloyl-[acyl-carrier protein] methyl ester esterase: ASN_3774.

Reaction sequence 10
1. ADP <=> dADP. dADP + Thioredoxin disulfide + H2O <=> Thioredoxin + ADP (R02017, EC 1.17.4.1). Catalysed by ribonucleoside-diphosphate reductase alpha chain: ASN_2247, nrdA (ASN_3809); ribonucleoside-diphosphate reductase beta chain: nrdF (ASN_3808).
2. dADP <=> dATP. ATP + dADP <=> ADP + dATP (R01137, EC 2.7.4.6). Catalysed by nucleoside-diphosphate kinase: ndk (ASN_698).
3. New starting compound: GDP <=> dGDP. dGDP + Thioredoxin disulfide + H2O <=> GDP + Thioredoxin (R02019, EC 1.17.4.1). Catalysed by ribonucleoside-diphosphate reductase alpha chain: ASN_2247, nrdA; ribonucleoside-diphosphate reductase beta chain: nrdF.
4. dGDP <=> dGTP. ATP + dGDP <=> ADP + dGTP (R01857, EC 2.7.4.6). Catalysed by nucleoside-diphosphate kinase: ndk.
5. New starting compound: CDP <=> dCDP. dCDP + Thioredoxin disulfide + H2O <=> Thioredoxin + CDP (R02024, EC 1.17.4.1). Catalysed by ribonucleoside-diphosphate reductase alpha chain: ASN_2247, nrdA; ribonucleoside-diphosphate reductase beta chain: nrdF.
6. dCDP <=> dCTP. ATP + dCDP <=> ADP + dCTP (R02326, EC 2.7.4.6). Catalysed by nucleoside-diphosphate kinase: ndk.
7. New starting compound: UDP <=> dUDP. dUDP + Thioredoxin disulfide + H2O <=> Thioredoxin + UDP (R02018, EC 1.17.4.1). Catalysed by ribonucleoside-diphosphate reductase alpha chain: ASN_2247, nrdA; ribonucleoside-diphosphate reductase beta chain: nrdF.
8. dUDP <=> dUTP. ATP + dUDP <=> ADP + dUTP (R02331, EC 2.7.4.6). Catalysed by nucleoside-diphosphate kinase: ndk.

Reaction sequence 11
1. Oxaloacetate <=> Phosphoenolpyruvate. ATP + Oxaloacetate <=> ADP + Phosphoenolpyruvate + CO2 (R00341, EC 4.1.1.49). Catalysed by phosphoenolpyruvate carboxykinase (ATP): pckA (ASN_3401).
2. Phosphoenolpyruvate <=> 2-Phospho-D-glycerate. 2-Phospho-D-glycerate <=> Phosphoenolpyruvate + H2O (R00658, EC 4.2.1.11). Catalysed by enolase 1/2/3: eno (ASN_3765).
3. 2-Phospho-D-glycerate <=> 3-Phospho-D-glycerate (R01518, EC 5.4.2.11, 5.4.2.12). Catalysed by 2,3-bisphosphoglycerate-independent phosphoglycerate mutase: gpm (ASN_171); 2,3-bisphosphoglycerate-dependent phosphoglycerate mutase: ASN_343.
4. 3-Phospho-D-glycerate <=> 3-Phospho-D-glyceroyl phosphate. ATP + 3-Phospho-D-glycerate <=> ADP + 3-Phospho-D-glyceroyl phosphate (R01512, EC 2.7.2.3). Catalysed by phosphoglycerate kinase: pgk (ASN_1587).
5. 3-Phospho-D-glyceroyl phosphate <=> D-Glyceraldehyde 3-phosphate. D-Glyceraldehyde 3-phosphate + Orthophosphate + NAD+ <=> 3-Phospho-D-glyceroyl phosphate + NADH + H+ (R01061, EC 1.2.1.12). Catalysed by glyceraldehyde 3-phosphate dehydrogenase (phosphorylating): gapA (ASN_1586).
6. D-Glyceraldehyde 3-phosphate <=> Glycerone phosphate (R01015, EC 5.3.1.1). Catalysed by triosephosphate isomerase (TIM): tpiA (ASN_3624).
7. Glycerone phosphate + D-Glyceraldehyde 3-phosphate <=> D-Fructose 1,6-bisphosphate. D-Fructose 1,6-bisphosphate <=> Glycerone phosphate + D-Glyceraldehyde 3-phosphate (R01068, EC 4.1.2.13). Catalysed by fructose-bisphosphate aldolase, class I: fbaB (ASN_2279).
8. D-Fructose 1,6-bisphosphate <=> D-Fructose 6-phosphate. D-Fructose 1,6-bisphosphate + H2O <=> D-Fructose 6-phosphate + Orthophosphate (R00762, EC 3.1.3.11). Catalysed by fructose-1,6-bisphosphatase II / sedoheptulose-1,7-bisphosphatase: glpX (ASN_1024).

Reaction sequence 12
1. GTP <=> Formamidopyrimidine nucleoside triphosphate. GTP + H2O <=> Formamidopyrimidine nucleoside triphosphate (R00428, EC 3.5.4.16). Catalysed by GTP cyclohydrolase IA: folE (ASN_486).
2. Formamidopyrimidine nucleoside triphosphate <=> 2,5-Diaminopyrimidine nucleoside triphosphate. Formamidopyrimidine nucleoside triphosphate + H2O <=> 2,5-Diaminopyrimidine nucleoside triphosphate + Formate (R05046, EC 3.5.4.16). Catalysed by GTP cyclohydrolase IA: folE.
3. 2,5-Diaminopyrimidine nucleoside triphosphate <=> 2,5-Diamino-6-(5'-triphosphoryl-3',4'-trihydroxy-2'-oxopentyl)-amino-4-oxopyrimidine (R05048, EC 3.5.4.16). Catalysed by GTP cyclohydrolase IA: folE.
4. 2,5-Diamino-6-(5'-triphosphoryl-3',4'-trihydroxy-2'-oxopentyl)-amino-4-oxopyrimidine <=> 7,8-Dihydroneopterin 3'-triphosphate. 7,8-Dihydroneopterin 3'-triphosphate + H2O <=> 2,5-Diamino-6-(5'-triphosphoryl-3',4'-trihydroxy-2'-oxopentyl)-amino-4-oxopyrimidine (R04639, EC 3.5.4.16). Catalysed by GTP cyclohydrolase IA: folE.
5. 7,8-Dihydroneopterin 3'-triphosphate <=> 6-Carboxy-5,6,7,8-tetrahydropterin. 7,8-Dihydroneopterin 3'-triphosphate + H2O <=> 6-Carboxy-5,6,7,8-tetrahydropterin + Acetaldehyde + Triphosphate (R09959, EC 4.1.2.50). Catalysed by 6-pyruvoyltetrahydropterin/6-carboxytetrahydropterin synthase: ASN_3702.
6. 6-Carboxy-5,6,7,8-tetrahydropterin <=> 7-Carboxy-7-carbaguanine. 6-Carboxy-5,6,7,8-tetrahydropterin <=> 7-Carboxy-7-carbaguanine + Ammonia (R10002, EC 4.3.99.3). Catalysed by 7-carboxy-7-deazaguanine synthase: ASN_3700.
7. 7-Carboxy-7-carbaguanine <=> 7-Cyano-7-carbaguanine. 2 ATP + Ammonia + 7-Carboxy-7-carbaguanine <=> 2 AMP + 2 Diphosphate + 7-Cyano-7-carbaguanine (R09978, EC 6.3.4.20). Catalysed by 7-cyano-7-deazaguanine synthase: exsB (ASN_3701).
8. 7-Cyano-7-carbaguanine <=> 7-Aminomethyl-7-carbaguanine. 7-Aminomethyl-7-carbaguanine + 2 NADP+ <=> 7-Cyano-7-carbaguanine + 2 NADPH + 2 H+ (R07605, EC 1.7.1.13). Catalysed by 7-cyano-7-deazaguanine reductase: queF (ASN_1471).

Reaction sequence 13
1. Phosphoenolpyruvate + D-Erythrose 4-phosphate <=> 2-Dehydro-3-deoxy-D-arabino-heptonate 7-phosphate. Phosphoenolpyruvate + D-Erythrose 4-phosphate + H2O <=> 2-Dehydro-3-deoxy-D-arabino-heptonate 7-phosphate + Orthophosphate (R01826, EC 2.5.1.54). Catalysed by 3-deoxy-7-phosphoheptulonate synthase: aroG (ASN_626).
2. 2-Dehydro-3-deoxy-D-arabino-heptonate 7-phosphate <=> 3-Dehydroquinate. 2-Dehydro-3-deoxy-D-arabino-heptonate 7-phosphate <=> 3-Dehydroquinate + Orthophosphate (R03083, EC 4.2.3.4). Catalysed by shikimate kinase / 3-dehydroquinate synthase: ASN_358.
3. 3-Dehydroquinate <=> 3-Dehydroshikimate. 3-Dehydroquinate <=> 3-Dehydroshikimate + H2O (R03084, EC 4.2.1.10). Catalysed by 3-dehydroquinate dehydratase II: aroQ (ASN_1239).
4. 3-Dehydroshikimate <=> Shikimate. Shikimate + NADP+ <=> 3-Dehydroshikimate + NADPH + H+ (R02413, EC 1.1.1.25). Catalysed by shikimate dehydrogenase: aroE (ASN_305).
5. Shikimate <=> Shikimate 3-phosphate. ATP + Shikimate <=> ADP + Shikimate 3-phosphate (R02412, EC 2.7.1.71). Catalysed by shikimate kinase / 3-dehydroquinate synthase: ASN_358.
6. Shikimate 3-phosphate <=> 5-O-(1-Carboxyvinyl)-3-phosphoshikimate. Phosphoenolpyruvate + Shikimate 3-phosphate <=> Orthophosphate + 5-O-(1-Carboxyvinyl)-3-phosphoshikimate (R03460, EC 2.5.1.19). Catalysed by 3-phosphoshikimate 1-carboxyvinyltransferase: cmk (ASN_1558).
7. 5-O-(1-Carboxyvinyl)-3-phosphoshikimate <=> Chorismate. 5-O-(1-Carboxyvinyl)-3-phosphoshikimate <=> Chorismate + Orthophosphate (R01714, EC 4.2.3.5). Catalysed by chorismate synthase: aroC (ASN_3706).

Reaction sequence 14 (genes listed for only part of it)
1. Oxaloacetate + Propanoyl-CoA <=> 2-Methylcitrate. 2-Methylcitrate + CoA <=> Propanoyl-CoA + Oxaloacetate + H2O (R00931, EC 2.3.3.5). Catalysed by 2-methylcitrate synthase: prpC.
2. 2-Methylcitrate <=> 2-Methyl-trans-aconitate. Reaction R11263. No gene is listed for this step.
3. 2-Methyl-trans-aconitate <=> (Z)-But-2-ene-1,2,3-tricarboxylate. Reaction R11264. No gene is listed for this step.
* Alternative to steps 2-3: 2-Methylcitrate <=> (Z)-But-2-ene-1,2,3-tricarboxylate. 2-Methylcitrate <=> (Z)-But-2-ene-1,2,3-tricarboxylate + H2O (R04424, EC 4.2.1.79). Catalysed by 2-methylcitrate dehydratase: prpD (ASN_1665).
4. (Z)-But-2-ene-1,2,3-tricarboxylate <=> (2S,3R)-3-Hydroxybutane-1,2,3-tricarboxylate. (2S,3R)-3-Hydroxybutane-1,2,3-tricarboxylate <=> (Z)-But-2-ene-1,2,3-tricarboxylate + H2O (R04425, EC 4.2.1.99). Catalysed by aconitate hydratase 2 / 2-methylisocitrate dehydratase: ASN_3258; aconitate hydratase A / 2-methylisocitrate dehydratase: acnA.
5. (2S,3R)-3-Hydroxybutane-1,2,3-tricarboxylate <=> Succinate. (2S,3R)-3-Hydroxybutane-1,2,3-tricarboxylate <=> Pyruvate + Succinate (R00409, EC 4.1.3.30). Catalysed by methylisocitrate lyase: prpB (ASN_1663).
6. Succinate <=> Fumarate. Reaction R02164 (sdhA, sdhB, sdhC, sdhD), as in step 8 of reaction sequence 2.
7. Fumarate <=> (S)-Malate. Reaction R01082 (ASN_1209, fumC), as in step 9 of reaction sequence 2.
8. (S)-Malate <=> Oxaloacetate. Reaction R00361 (mqo), as in step 10 of reaction sequence 2.

Reaction sequence 15
1. Chorismate <=> Anthranilate. Chorismate + Ammonia <=> Anthranilate + Pyruvate + H2O (R00985, EC 4.1.3.27). Catalysed by anthranilate synthase component I: trpE (ASN_3626); anthranilate synthase component II: trpG (ASN_3627). Alternatively: Chorismate + L-Glutamine <=> Anthranilate + Pyruvate + L-Glutamate (R00986, EC 4.1.3.27). Catalysed by anthranilate synthase component I: trpE; anthranilate synthase component II: trpG.
2. Anthranilate <=> N-(5-Phospho-D-ribosyl)anthranilate. N-(5-Phospho-D-ribosyl)anthranilate + Diphosphate <=> Anthranilate + 5-Phospho-alpha-D-ribose 1-diphosphate (R01073, EC 2.4.2.18). Catalysed by anthranilate phosphoribosyltransferase: trpD (ASN_3628).
3. N-(5-Phospho-D-ribosyl)anthranilate <=> 1-(2-Carboxyphenylamino)-1-deoxy-D-ribulose 5-phosphate (R03509, EC 5.3.1.24). Catalysed by phosphoribosylanthranilate isomerase: trpF (ASN_1249).
4. 1-(2-Carboxyphenylamino)-1-deoxy-D-ribulose 5-phosphate <=> Indoleglycerol phosphate. 1-(2-Carboxyphenylamino)-1-deoxy-D-ribulose 5-phosphate <=> Indoleglycerol phosphate + CO2 + H2O (R03508, EC 4.1.1.48). Catalysed by indole-3-glycerol phosphate synthase: trpC (ASN_3629).
5. Indoleglycerol phosphate <=> L-Tryptophan. L-Serine + Indoleglycerol phosphate <=> L-Tryptophan + D-Glyceraldehyde 3-phosphate + H2O (R02722, EC 4.2.1.20). Catalysed by tryptophan synthase alpha chain: trpA (ASN_1910); tryptophan synthase beta chain: trpB (ASN_1909).

Reaction sequence 16
1. L-Glutamate <=> N-Acetyl-L-glutamate. Acetyl-CoA + L-Glutamate <=> CoA + N-Acetyl-L-glutamate (R00259, EC 2.3.1.1). Catalysed by glutamate N-acetyltransferase / amino-acid N-acetyltransferase: argJ (ASN_1690).
2. N-Acetyl-L-glutamate <=> N-Acetyl-L-glutamate 5-phosphate. ATP + N-Acetyl-L-glutamate <=> ADP + N-Acetyl-L-glutamate 5-phosphate (R02649, EC 2.7.2.8). Catalysed by acetylglutamate kinase: argB (ASN_2873).
3. N-Acetyl-L-glutamate 5-phosphate <=> N-Acetyl-L-glutamate 5-semialdehyde. N-Acetyl-L-glutamate 5-semialdehyde + Orthophosphate + NADP+ <=> N-Acetyl-L-glutamate 5-phosphate + NADPH + H+ (R03443, EC 1.2.1.38). Catalysed by N-acetyl-gamma-glutamyl-phosphate reductase: argC (ASN_1929).
4. N-Acetyl-L-glutamate 5-semialdehyde <=> N-Acetylornithine. N-Acetylornithine + 2-Oxoglutarate <=> N-Acetyl-L-glutamate 5-semialdehyde + L-Glutamate (R02283, EC 2.6.1.11). Catalysed by acetylornithine/N-succinyldiaminopimelate aminotransferase: argD.
5. N-Acetylornithine <=> L-Ornithine. N-Acetylornithine + H2O <=> Acetate + L-Ornithine (R00669, EC 3.5.1.16). Catalysed by acetylornithine deacetylase: argE (ASN_1299). Alternatively: N-Acetylornithine + L-Glutamate <=> L-Ornithine + N-Acetyl-L-glutamate (R02282, EC 2.3.1.35). Catalysed by glutamate N-acetyltransferase / amino-acid N-acetyltransferase: argJ.

Reaction sequence 17
1. Uracil <=> 5,6-Dihydrouracil. 5,6-Dihydrouracil + NAD+ <=> Uracil + NADH + H+ (R00977, EC 1.3.1.1). Catalysed by dihydropyrimidine dehydrogenase (NAD+) subunit PreT: gltD (ASN_1388); dihydropyrimidine dehydrogenase (NAD+) subunit PreA: ASN_1389.
2. 5,6-Dihydrouracil <=> 3-Ureidopropionate. 5,6-Dihydrouracil + H2O <=> 3-Ureidopropionate (R02269, EC 3.5.2.2). Catalysed by dihydropyrimidinase: dht (ASN_1387).
3. 3-Ureidopropionate <=> beta-Alanine. 3-Ureidopropionate + H2O <=> beta-Alanine + CO2 + Ammonia (R00905, EC 3.5.1.6). Catalysed by beta-ureidopropionase / N-carbamoyl-L-amino-acid hydrolase: ASN_1390, ASN_2549.
4. New starting compound: Thymine <=> (R)-5,6-Dihydrothymine. (R)-5,6-Dihydrothymine + NAD+ <=> Thymine + NADH + H+ (R11026, EC 1.3.1.1). Catalysed by dihydropyrimidine dehydrogenase (NAD+) subunit PreT: gltD; dihydropyrimidine dehydrogenase (NAD+) subunit PreA: ASN_1389.
5. (R)-5,6-Dihydrothymine <=> (R)-3-Ureidoisobutyrate. (R)-5,6-Dihydrothymine + H2O <=> (R)-3-Ureidoisobutyrate (R03055, EC 3.5.2.2). Catalysed by dihydropyrimidinase: dht.
6. (R)-3-Ureidoisobutyrate <=> (R)-3-Amino-2-methylpropanoate. (R)-3-Ureidoisobutyrate + H2O <=> (R)-3-Amino-2-methylpropanoate + CO2 + Ammonia (R04666, EC 3.5.1.6). Catalysed by beta-ureidopropionase / N-carbamoyl-L-amino-acid hydrolase: ASN_1390, ASN_2549.

Reaction sequence 18
1. L-Aspartate <=> 4-Phospho-L-aspartate. Reaction R00480 (lysC), as in step 1 of reaction sequence 7.
2. 4-Phospho-L-aspartate <=> L-Aspartate 4-semialdehyde. Reaction R02291 (asd), as in step 2 of reaction sequence 7.
3. L-Aspartate 4-semialdehyde <=> L-Homoserine. L-Homoserine + NAD+ <=> L-Aspartate 4-semialdehyde + NADH + H+ (R01773, EC 1.1.1.3). Catalysed by homoserine dehydrogenase: hom (ASN_1025). Alternatively: L-Homoserine + NADP+ <=> L-Aspartate 4-semialdehyde + NADPH + H+ (R01775, EC 1.1.1.3). Catalysed by homoserine dehydrogenase: hom.
4. L-Homoserine <=> O-Phospho-L-homoserine. ATP + L-Homoserine <=> ADP + O-Phospho-L-homoserine (R01771, EC 2.7.1.39). Catalysed by homoserine kinase type II: thrB (ASN_720).
5. O-Phospho-L-homoserine <=> L-Threonine. O-Phospho-L-homoserine + H2O <=> L-Threonine + Orthophosphate (R01466, EC 4.2.3.1). Catalysed by threonine synthase: thrC (ASN_3050).

Reaction sequence 19
1. UDP <=> dUDP. Reaction R02018 (ASN_2247, nrdA, nrdF), as in step 7 of reaction sequence 10.
2. dUDP <=> dUTP. Reaction R02331 (ndk), as in step 8 of reaction sequence 10.
3. dUTP <=> dUMP. dUTP + H2O <=> dUMP + Diphosphate (R02100, EC 3.6.1.23). Catalysed by dUTP diphosphatase: dut (ASN_3611).
4. dUMP <=> dTMP. 5,10-Methylenetetrahydrofolate + dUMP + NADPH + H+ <=> Tetrahydrofolate + dTMP + NADP+ (R06613, EC 2.1.1.148). Catalysed by thymidylate synthase (FAD): thyX (ASN_1205).
5. dTMP <=> dTDP. ATP + dTMP <=> ADP + dTDP (R02094, EC 2.7.4.9). Catalysed by dTMP kinase: tmk (ASN_3715).
6. dTDP <=> dTTP. ATP + dTDP <=> ADP + dTTP (R02093, EC 2.7.4.6). Catalysed by nucleoside-diphosphate kinase: ndk.

Reaction sequence 20
1. IMP <=> Xanthosine 5'-phosphate. IMP + NAD+ + H2O <=> Xanthosine 5'-phosphate + NADH + H+ (R01130, EC 1.1.1.205). Catalysed by IMP dehydrogenase: guaB (ASN_3579).
2. Xanthosine 5'-phosphate <=> GMP. ATP + Xanthosine 5'-phosphate + Ammonia <=> AMP + Diphosphate + GMP (R01230, EC 6.3.5.2). Catalysed by GMP synthase (glutamine-hydrolysing): guaA (ASN_2701). Alternatively: ATP + Xanthosine 5'-phosphate + L-Glutamine + H2O <=> AMP + Diphosphate + GMP + L-Glutamate (R01231, EC 6.3.5.2). Catalysed by GMP synthase (glutamine-hydrolysing): guaA.
3. GMP <=> GDP. ATP + GMP <=> ADP + GDP (R00332, EC 2.7.4.8). Catalysed by guanylate kinase: gmk (ASN_2910).
4. GDP <=> GTP. ATP + GDP <=> ADP + GTP (R00330, EC 2.7.4.6). Catalysed by nucleoside-diphosphate kinase: ndk.

Reaction sequence 21
1. UMP <=> UDP. ATP + UMP <=> ADP + UDP (R00158, EC 2.7.4.22). Catalysed by uridylate kinase: pyrH (ASN_2855).
2. UDP <=> UTP. ATP + UDP <=> ADP + UTP (R00156, EC 2.7.4.6). Catalysed by nucleoside-diphosphate kinase: ndk.
3. UTP <=> CTP. ATP + UTP + Ammonia <=> ADP + Orthophosphate + CTP (R00571, EC 6.3.4.2). Catalysed by CTP synthase: pyrG (ASN_3622). Alternatively: ATP + UTP + L-Glutamine + H2O <=> ADP + Orthophosphate + CTP + L-Glutamate (R00573, EC 6.3.4.2). Catalysed by CTP synthase: pyrG.
4. CTP <=> CDP. ATP + CDP <=> ADP + CTP (R00570, EC 2.7.4.6). Catalysed by nucleoside-diphosphate kinase: ndk.

Reaction sequence 22
1. Pantothenate <=> D-4'-Phosphopantothenate. ATP + Pantothenate <=> ADP + D-4'-Phosphopantothenate (R03018, EC 2.7.1.33). Catalysed by type III pantothenate kinase: baf (ASN_3100).
2. D-4'-Phosphopantothenate <=> (R)-4'-Phosphopantothenoyl-L-cysteine. CTP + D-4'-Phosphopantothenate + L-Cysteine <=> CMP + Diphosphate + (R)-4'-Phosphopantothenoyl-L-cysteine (R04231, EC 6.3.2.5). Catalysed by phosphopantothenoylcysteine decarboxylase / phosphopantothenate---cysteine ligase: dfp (ASN_3612).
3. (R)-4'-Phosphopantothenoyl-L-cysteine <=> Pantetheine 4'-phosphate. (R)-4'-Phosphopantothenoyl-L-cysteine <=> Pantetheine 4'-phosphate + CO2 (R03269, EC 4.1.1.36). Catalysed by phosphopantothenoylcysteine decarboxylase / phosphopantothenate---cysteine ligase: dfp.
4. Pantetheine 4'-phosphate <=> Dephospho-CoA. ATP + Pantetheine 4'-phosphate <=> Diphosphate + Dephospho-CoA (R03035, EC 2.7.7.3). Catalysed by pantetheine-phosphate adenylyltransferase: coaD (ASN_1123).
5. Dephospho-CoA <=> CoA. ATP + Dephospho-CoA <=> ADP + CoA (R00130, EC 2.7.1.24). Catalysed by dephospho-CoA kinase: coaE (ASN_304).

Reaction sequence 23
1. Pimeloyl-[acyl-carrier protein] <=> 8-Amino-7-oxononanoate. Pimeloyl-[acyl-carrier protein] + L-Alanine <=> 8-Amino-7-oxononanoate + Acyl-carrier protein + CO2 (R10124, EC 2.3.1.47). Catalysed by 8-amino-7-oxononanoate synthase: bioF (ASN_3120), bioF (ASN_3775).
2. New starting compound: Pimeloyl-CoA <=> 8-Amino-7-oxononanoate. Pimeloyl-CoA + L-Alanine <=> 8-Amino-7-oxononanoate + CoA + CO2 (R03210, EC 2.3.1.47). Catalysed by 8-amino-7-oxononanoate synthase: bioF.
3. 8-Amino-7-oxononanoate <=> 7,8-Diaminononanoate. S-Adenosyl-L-methionine + 8-Amino-7-oxononanoate <=> S-Adenosyl-4-methylthio-2-oxobutanoate + 7,8-Diaminononanoate (R03231, EC 2.6.1.62). Catalysed by adenosylmethionine---8-amino-7-oxononanoate aminotransferase: bioA (ASN_3776).
4. 7,8-Diaminononanoate <=> Dethiobiotin. ATP + 7,8-Diaminononanoate + CO2 <=> ADP + Orthophosphate + Dethiobiotin (R03182, EC 6.3.3.3). Catalysed by dethiobiotin synthetase: ASN_3773.
5. Dethiobiotin <=> Biotin. Dethiobiotin + Sulfur donor + 2 S-Adenosyl-L-methionine + 2 e- + 2 H+ <=> Biotin + 2 L-Methionine + 2 5'-Deoxyadenosine (R01078, EC 2.8.1.6). Catalysed by biotin synthase: bioB (ASN_3699).

Reaction sequence 24
1. GTP <=> (8S)-3',8-Cyclo-7,8-dihydroguanosine 5'-triphosphate. GTP + S-Adenosyl-L-methionine + Reduced acceptor <=> (8S)-3',8-Cyclo-7,8-dihydroguanosine 5'-triphosphate + 5'-Deoxyadenosine + L-Methionine + Acceptor (R09394, EC 4.1.99.22). Catalysed by GTP 3',8-cyclase: moaA (ASN_3741), moaA (ASN_529).
2. (8S)-3',8-Cyclo-7,8-dihydroguanosine 5'-triphosphate <=> Precursor Z. (8S)-3',8-Cyclo-7,8-dihydroguanosine 5'-triphosphate + H2O <=> Precursor Z + Diphosphate (R11372, EC 4.6.1.17). Catalysed by cyclic pyranopterin monophosphate synthase: moaC (ASN_3630).
3. Precursor Z <=> Molybdopterin. Precursor Z + 2 Thiocarboxy-[sulfur-carrier protein] <=> Molybdopterin + 2 Sulfur-carrier protein (R09395, EC 2.8.1.12). Catalysed by molybdopterin synthase catalytic subunit: moaE (ASN_3777).
4. Molybdopterin <=> Adenylated molybdopterin. ATP + Molybdopterin <=> Diphosphate + Adenylated molybdopterin (R09726, EC 2.7.7.75). Catalysed by molybdopterin adenylyltransferase: moaB (ASN_491).
5. Adenylated molybdopterin <=> Molybdoenzyme molybdenum cofactor. Adenylated molybdopterin + Molybdate <=> Molybdoenzyme molybdenum cofactor + AMP + H2O (R09735, EC 2.10.1.1). Catalysed by molybdopterin molybdotransferase: moeA (ASN_3407), moeA (ASN_3770).

Reaction sequence 25
1. IMP <=> N6-(1,2-Dicarboxyethyl)-AMP. GTP + IMP + L-Aspartate <=> GDP + Orthophosphate + N6-(1,2-Dicarboxyethyl)-AMP (R01135, EC 6.3.4.4). Catalysed by adenylosuccinate synthase: purA (ASN_1914).
2. N6-(1,2-Dicarboxyethyl)-AMP <=> AMP. N6-(1,2-Dicarboxyethyl)-AMP <=> Fumarate + AMP (R01083, EC 4.3.2.2). Catalysed by adenylosuccinate lyase: purB.
3. AMP <=> ADP. ATP + AMP <=> 2 ADP (R00127, EC 2.7.4.3). Catalysed by adenylate kinase: adk (ASN_209).
4. ADP <=> ATP. ATP + NDP <=> ADP + Nucleoside triphosphate (R00331, EC 2.7.4.6). Catalysed by nucleoside-diphosphate kinase: ndk.

Reaction sequence 26
1. Sulfate <=> Adenylyl sulfate. ATP + Sulfate <=> Diphosphate + Adenylyl sulfate (R00529, EC 2.7.7.4). Catalysed by bifunctional enzyme CysN/CysC: cysN (ASN_3690); sulfate adenylyltransferase subunit 2: cysD (ASN_3691).
2. Adenylyl sulfate <=> 3'-Phosphoadenylyl sulfate. ATP + Adenylyl sulfate <=> ADP + 3'-Phosphoadenylyl sulfate (R00509, EC 2.7.1.25). Catalysed by bifunctional enzyme CysN/CysC: cysN.
3. 3'-Phosphoadenylyl sulfate <=> Sulfite. Thioredoxin + 3'-Phosphoadenylyl sulfate <=> Thioredoxin disulfide + Sulfite + Adenosine 3',5'-bisphosphate (R02021, EC 1.8.4.8). Catalysed by phosphoadenosine phosphosulfate reductase: cysH (ASN_3692).
4. Sulfite <=> Hydrogen sulfide. Hydrogen sulfide + 3 NADP+ + 3 H2O <=> Sulfite + 3 NADPH + 3 H+ (R00858, EC 1.8.1.2). Catalysed by sulfite reductase (NADPH) flavoprotein alpha-component: ASN_3474; sulfite reductase (NADPH) hemoprotein beta-component: cysI (ASN_3685).

Reaction sequence 27
1. Glycine + Lipoylprotein <=> [Protein]-S8-aminomethyldihydrolipoyllysine + CO2 (R03425, EC 1.4.4.2). Catalysed by glycine cleavage system P protein (glycine dehydrogenase): gcvP (ASN_1111).
2. [Protein]-S8-aminomethyldihydrolipoyllysine + Tetrahydrofolate <=> Dihydrolipoylprotein + 5,10-Methylenetetrahydrofolate + Ammonia (R04125, EC 2.1.2.10). Catalysed by glycine cleavage system T protein (aminomethyltransferase): gcvT (ASN_1113).
3. Dihydrolipoylprotein <=> Lipoylprotein. Dihydrolipoylprotein + NAD+ <=> Lipoylprotein + NADH + H+ (R03815, EC 1.8.1.4). Catalysed by dihydrolipoyl dehydrogenase: pdhD, sucC.
4. From the substrate of step 2: Glycine + Tetrahydrofolate <=> Ammonia + 5,10-Methylenetetrahydrofolate. Glycine + Tetrahydrofolate + NAD+ <=> 5,10-Methylenetetrahydrofolate + Ammonia + CO2 + NADH + H+ (R01221, EC 1.4.1.27). Catalysed by glycine cleavage system P protein (glycine dehydrogenase): gcvP; dihydrolipoyl dehydrogenase: pdhD, sucC; glycine cleavage system T protein (aminomethyltransferase): gcvT; glycine cleavage system H protein: gcvH (ASN_1112).

Reaction sequence 28
1. 3-Methyl-2-oxobutanoic acid + Acetyl-CoA <=> alpha-Isopropylmalate. alpha-Isopropylmalate + CoA <=> Acetyl-CoA + 3-Methyl-2-oxobutanoic acid + H2O (R01213, EC 2.3.3.13). Catalysed by 2-isopropylmalate synthase: leuA (ASN_1526).
2. alpha-Isopropylmalate => (2R,3S)-3-Isopropylmalate. alpha-Isopropylmalate <=> 2-Isopropylmaleate + H2O (R03968, EC 4.2.1.33). Catalysed by 3-isopropylmalate/(R)-2-methylmalate dehydratase large subunit: leuC (ASN_3011); 3-isopropylmalate/(R)-2-methylmalate dehydratase small subunit: leuD (ASN_3012). Then: (2R,3S)-3-Isopropylmalate <=> 2-Isopropylmaleate + H2O (R04001, EC 4.2.1.33). Catalysed by 3-isopropylmalate/(R)-2-methylmalate dehydratase large subunit: leuC; 3-isopropylmalate/(R)-2-methylmalate dehydratase small subunit: leuD.
3. (2R,3S)-3-Isopropylmalate <=> 4-Methyl-2-oxopentanoate. (2R,3S)-3-Isopropylmalate + NAD+ <=> (2S)-2-Isopropyl-3-oxosuccinate + NADH + H+ (R04426, EC 1.1.1.85). Catalysed by 3-isopropylmalate dehydrogenase: leuB (ASN_3013). Then: 4-Methyl-2-oxopentanoate + CO2 <=> (2S)-2-Isopropyl-3-oxosuccinate (R01652). Non-enzymatic.

Reaction sequence 29 (genes listed for only part of it)
1. Acetyl-CoA <=> Malonyl-CoA. ATP + Acetyl-CoA + HCO3- <=> ADP + Orthophosphate + Malonyl-CoA (R00742, EC 6.4.1.2). Catalysed by acetyl-CoA carboxylase, biotin carboxylase subunit: accC (ASN_1241), ASN_3277; acetyl-CoA carboxylase carboxyl transferase subunit alpha: accA (ASN_355); acetyl-CoA carboxylase carboxyl transferase subunit beta: accD (ASN_1716); acetyl-CoA carboxylase biotin carboxyl carrier protein: accB (ASN_1240), accB (ASN_3278).
2. Malonyl-CoA <=> Malonyl-[acyl-carrier protein]. Malonyl-CoA + Acyl-carrier protein <=> CoA + Malonyl-[acyl-carrier protein] (R01626, EC 2.3.1.39). Catalysed by [acyl-carrier-protein] S-malonyltransferase: fabD (ASN_3672).
3. From the substrate of step 1: Acetyl-CoA <=> Acetyl-[acyl-carrier protein]. Reaction R01624. No gene is listed for this step.
4. Acetyl-[acyl-carrier protein] + Malonyl-[acyl-carrier protein] <=> Acetoacetyl-[acp]. Reaction R04355 (fabF), as in step 1 of reaction sequence 1.
* Alternative to steps 3-4: Acetyl-CoA + Malonyl-[acyl-carrier protein] <=> Acetoacetyl-[acp]. Acetyl-CoA + Malonyl-[acyl-carrier protein] <=> Acetoacetyl-[acp] + CoA + CO2 (R10707, EC 2.3.1.180). Catalysed by 3-oxoacyl-[acyl-carrier-protein] synthase III: fabH (ASN_3026).

Reaction sequence 30
1. Pyruvate + Thiamin diphosphate => 2-(alpha-Hydroxyethyl)thiamine diphosphate. Pyruvate + Thiamin diphosphate <=> 2-(alpha-Hydroxyethyl)thiamine diphosphate + CO2 (R00014, EC 1.2.4.1, 2.2.1.6, 4.1.1.1). Catalysed by pyruvate dehydrogenase E1 component subunit alpha: pdhA (ASN_3631); pyruvate dehydrogenase E1 component subunit beta: pdhB (ASN_3632); pyruvate decarboxylase: pdc (ASN_888); acetolactate synthase I/II/III large subunit: alsS, ASN_2110, ASN_638; acetolactate synthase I/III small subunit: ilvH.
2. 2-(alpha-Hydroxyethyl)thiamine diphosphate + Enzyme N6-(lipoyl)lysine <=> [Dihydrolipoyllysine-residue acetyltransferase] S-acetyldihydrolipoyllysine + Thiamin diphosphate (R03270, EC 1.2.4.1). Catalysed by pyruvate dehydrogenase E1 component subunit alpha: pdhA; pyruvate dehydrogenase E1 component subunit beta: pdhB.
3. [Dihydrolipoyllysine-residue acetyltransferase] S-acetyldihydrolipoyllysine => Acetyl-CoA + Enzyme N6-(dihydrolipoyl)lysine. Acetyl-CoA + Enzyme N6-(dihydrolipoyl)lysine <=> CoA + [Dihydrolipoyllysine-residue acetyltransferase] S-acetyldihydrolipoyllysine (R02569, EC 2.3.1.12). Catalysed by pyruvate dehydrogenase E2 component (dihydrolipoyllysine-residue acetyltransferase): acoC (ASN_2777), pdhC (ASN_3633).
* Alternative to steps 1-3: Pyruvate <=> Acetyl-CoA. Pyruvate + CoA + NAD+ <=> Acetyl-CoA + CO2 + NADH + H+ (R00209, EC 1.2.1.104). Catalysed by pyruvate dehydrogenase E1 component subunit alpha: pdhA; pyruvate dehydrogenase E1 component subunit beta: pdhB; dihydrolipoyl dehydrogenase: pdhD, sucC; pyruvate dehydrogenase E2 component (dihydrolipoyllysine-residue acetyltransferase): acoC, pdhC. Alternatively: 2 Reduced ferredoxin + Acetyl-CoA + CO2 + 2 H+ <=> 2 Oxidized ferredoxin + Pyruvate + CoA (R01196, EC 1.2.7.1). Catalysed by pyruvate-ferredoxin/flavodoxin oxidoreductase: porA (ASN_2513). Alternatively: Pyruvate + CoA + Oxidized flavodoxin <=> Acetyl-CoA + CO2 + Reduced flavodoxin (R10866, EC 1.2.8.1). Catalysed by pyruvate-ferredoxin/flavodoxin oxidoreductase: porA.
4. Enzyme N6-(dihydrolipoyl)lysine <=> Enzyme N6-(lipoyl)lysine. Reaction R07618 (pdhD, sucC), as in step 6 of reaction sequence 2.

Reaction sequence 31
1. D-Glucose 1-phosphate <=> dTDP-glucose. dTTP + D-Glucose 1-phosphate <=> Diphosphate + dTDP-glucose (R02328, EC 2.7.7.24). Catalysed by glucose-1-phosphate thymidylyltransferase: rmlA (ASN_1736).
2. dTDP-glucose <=> dTDP-4-oxo-6-deoxy-D-glucose. dTDP-glucose <=> dTDP-4-oxo-6-deoxy-D-glucose + H2O (R06513, EC 4.2.1.46). Catalysed by dTDP-glucose 4,6-dehydratase: rmlB (ASN_1737).
3. dTDP-4-oxo-6-deoxy-D-glucose <=> dTDP-4-dehydro-beta-L-rhamnose (R06514, EC 5.1.3.13). Catalysed by dTDP-4-dehydrorhamnose 3,5-epimerase: rfbC (ASN_1735).
4. dTDP-4-dehydro-beta-L-rhamnose <=> dTDP-L-rhamnose. dTDP-L-rhamnose + NADP+ <=> dTDP-4-dehydro-beta-L-rhamnose + NADPH + H+ (R02777, EC 1.1.1.133). Catalysed by dTDP-4-dehydrorhamnose reductase: rfbD (ASN_1734).

Reaction sequence 32
1. Octanoyl-[acp] <=> [Lipoyl-carrier protein E2]-N6-octanoyl-L-lysine. Octanoyl-[acp] + Lipoyl-carrier protein E2 <=> [Lipoyl-carrier protein E2]-N6-octanoyl-L-lysine + Acyl-carrier protein (R12427, EC 2.3.1.181). Catalysed by lipoyl(octanoyl) transferase: lipB (ASN_3745).

This pathway is Metabolic pathways - Acetobacter senegalensis.
KEGG pathway asz01100
